A KEGG organism pathway
Organism: Marinobacter sp. BSs20148 (Prokaryotes > Bacteria > other Gammaproteobacteria > Marinobacter)
The steps and any description are KEGG's general ones. This genome's genes are matched to them by orthology.

Reactions
  3-Hydroxy-3-(4-methylpent-3-en-1-yl)glutaryl-CoA => 7-Methyl-3-oxo-6-octenoyl-CoA. 3-Hydroxy-3-(4-methylpent-3-en-1-yl)glutaryl-CoA <=> 7-Methyl-3-oxo-6-octenoyl-CoA + Acetate (R08090, EC 4.1.3.4). Catalysed by hydroxymethylglutaryl-CoA lyase: MRBBS_2582.
  7-Methyl-3-oxo-6-octenoyl-CoA => 5-Methylhex-4-enoyl-CoA. 7-Methyl-3-oxo-6-octenoyl-CoA + CoA <=> 5-Methylhex-4-enoyl-CoA + Acetyl-CoA (R08091, EC 2.3.1.16). Catalysed by acetyl-CoA acyltransferase: fadA (MRBBS_1700).
  (2E)-5-Methylhexa-2,4-dienoyl-CoA => 3-Hydroxy-5-methylhex-4-enoyl-CoA. (2E)-5-Methylhexa-2,4-dienoyl-CoA + H2O <=> 3-Hydroxy-5-methylhex-4-enoyl-CoA (R08093, EC 4.2.1.17). Catalysed by enoyl-CoA hydratase: paaF (MRBBS_3293); 3-hydroxyacyl-CoA dehydrogenase / enoyl-CoA hydratase / 3-hydroxybutyryl-CoA epimerase / enoyl-CoA isomerase: fadB (MRBBS_1699).
  3-Hydroxy-5-methylhex-4-enoyl-CoA => 5-Methyl-3-oxo-4-hexenoyl-CoA. 3-Hydroxy-5-methylhex-4-enoyl-CoA + NAD+ <=> 5-Methyl-3-oxo-4-hexenoyl-CoA + NADH + H+ (R08094, EC 1.1.1.35). Catalysed by 3-hydroxyacyl-CoA dehydrogenase / enoyl-CoA hydratase / 3-hydroxybutyryl-CoA epimerase / enoyl-CoA isomerase: fadB.
  5-Methyl-3-oxo-4-hexenoyl-CoA => 3-Methylcrotonyl-CoA. 5-Methyl-3-oxo-4-hexenoyl-CoA + CoA <=> 3-Methylcrotonyl-CoA + Acetyl-CoA (R08095, EC 2.3.1.16). Catalysed by acetyl-CoA acyltransferase: fadA.
  cis-2-Methyl-5-isopropylhexa-2,5-dienoyl-CoA => 3-Hydroxy-2,6-dimethyl-5-methylene-heptanoyl-CoA. cis-2-Methyl-5-isopropylhexa-2,5-dienoyl-CoA + H2O <=> 3-Hydroxy-2,6-dimethyl-5-methylene-heptanoyl-CoA (R06411, EC 4.2.1.17). Catalysed by enoyl-CoA hydratase: paaF; 3-hydroxyacyl-CoA dehydrogenase / enoyl-CoA hydratase / 3-hydroxybutyryl-CoA epimerase / enoyl-CoA isomerase: fadB.
  trans-2-Methyl-5-isopropylhexa-2,5-dienoyl-CoA => 3-Hydroxy-2,6-dimethyl-5-methylene-heptanoyl-CoA. trans-2-Methyl-5-isopropylhexa-2,5-dienoyl-CoA + H2O <=> 3-Hydroxy-2,6-dimethyl-5-methylene-heptanoyl-CoA (R06412, EC 4.2.1.17). Catalysed by enoyl-CoA hydratase: paaF; 3-hydroxyacyl-CoA dehydrogenase / enoyl-CoA hydratase / 3-hydroxybutyryl-CoA epimerase / enoyl-CoA isomerase: fadB.

The pathway described above: Pinene, camphor and geraniol degradation - Marinobacter sp. BSs20148
KEGG pathway mbs00907
Class: Metabolism > Metabolism of terpenoids and polyketides
